One subsystem of Path2Models BMID000000142649, a genome-scale metabolic model of Enterococcus faecalis (strain ATCC 47077 / OG1RF): 15 reactions and 13 genes.
The model assigns no subsystems; reactions are grouped by the KEGG pathway of their KEGG reaction, so a group may be only a fragment of its pathway. Arrows are two-way because the pipeline did not curate directions.

reaction | equation | compartment | EC | gene rule | PMID
ATP:L-aspartate 4-phosphotransferase | ATP + L-aspartate(1-) <=> 4-phosphonato-L-aspartic acid(2-) + ADP | intracellular | 2.7.2.4 | OG1RF_10255 | -
L-Aspartate-4-semialdehyde:NADP+ oxidoreductase (phosphorylating) | H(+) + 4-phosphonato-L-aspartic acid(2-) + NADPH <=> L-aspartate 4-semialdehyde + NADP(+) + phosphate | intracellular | 1.2.1.11 | OG1RF_10955 | -
L-Homoserine:NAD+ oxidoreductase | H(+) + NADH(2-) + L-aspartate 4-semialdehyde <=> L-homoserine zwitterion + NAD(+) | intracellular | 1.1.1.3 | OG1RF_11853 | -
L-homoserine:NADP+ oxidoreductase | H(+) + L-aspartate 4-semialdehyde + NADPH <=> L-homoserine zwitterion + NADP(+) | intracellular | 1.1.1.3 | OG1RF_11853 | -
2,3,4,5-Tetrahydrodipicolinate:NADP+ oxidoreductase | H(+) + NADPH + (S)-2,3-dihydrodipicolinate <=> (S)-2,3,4,5-tetrahydrodipicolinate(2-) + NADP(+) | intracellular | 1.3.1.26 | OG1RF_11275 | -
2,3,4,5-Tetrahydrodipicolinate:NAD+ oxidoreductase | H(+) + NADH(2-) + (S)-2,3-dihydrodipicolinate <=> (S)-2,3,4,5-tetrahydrodipicolinate(2-) + NAD(+) | intracellular | 1.3.1.26 | OG1RF_11275 | -
Acetyl-CoA:L-2,3,4,5-tetrahydrodipicolinate N2-acetyltransferase | H2O + acetyl-CoA(4-) + (S)-2,3,4,5-tetrahydrodipicolinate(2-) <=> CoA + (S)-2-acetamido-6-oxopimelate(2-) | intracellular | 2.3.1.89 | OG1RF_10911 | -
R04467 | (S)-2-acetamido-6-oxopimelate(2-) + L-glutamate <=> N-acetyl-LL-2,6-diaminopimelate(1-) + 2-oxoglutarate | intracellular | 2.6.1.- | OG1RF_11417 | -
N6-Acetyl-LL-2,6-diaminoheptanedioate amidohydrolase | acetate + (2S,6S)-2,6-diaminopimelic acid dizwitterion <=> N-acetyl-LL-2,6-diaminopimelate(1-) + H2O | intracellular | 3.5.1.47 | OG1RF_10912 | -
L-aspartate-4-semialdehyde hydro-lyase [adding pyruvate and cyclizing; (2S,4S)-4-hydroxy-2,3,4,5-tetrahydrodipicolinate-forming] | pyruvate + L-aspartate 4-semialdehyde <=> H(+) + H2O + (4S)-4-hydroxy-2,3,4,5-tetrahydro-(2S)-dipicolinate | intracellular | 4.3.3.-, 4.3.3.7 | OG1RF_10956 | -
UDP-N-acetylmuramoyl-L-alanyl-D-glutamyl-meso-2,6-diaminoheptanedioate:D-alanyl-D-alanine ligase(ADP-forming) | H(+) + UDP-N-acetylmuramoyl-L-alanyl-D-glutamyl-6-carboxy-L-lysyl-D-alanyl-D-alanine + ADP + phosphate <=> UDP-N-acetylmuramoyl-L-alanyl-D-gamma-glutamyl-meso-2,6-diaminoheptanedioate(4-) + ATP + D-alanyl-D-alanine | intracellular | 6.3.2.10, 6.3.2.15 | OG1RF_10575 | -
UDP-N-acetylmuramoyl-L-alanyl-D-glutamate:(L)-meso-2,6-diaminoheptanedioate gamma-ligase (ADP-forming) | H(+) + UDP-N-acetylmuramoyl-L-alanyl-D-gamma-glutamyl-meso-2,6-diaminoheptanedioate(4-) + ADP + phosphate <=> ATP + meso-2,6-diaminopimelic acid dizwitterion + UDP-N-acetylmuramoyl-L-alanyl-D-glutamate(4-) | intracellular | 6.3.2.13 | OG1RF_11964 | -
LL-2,6-Diaminoheptanedioate 2-epimerase | (2S,6S)-2,6-diaminopimelic acid dizwitterion <=> meso-2,6-diaminopimelic acid dizwitterion | intracellular | 5.1.1.7 | OG1RF_10349 | -
meso-2,6-diaminoheptanedioate carboxy-lyase (L-lysine-forming) | H(+) + meso-2,6-diaminopimelic acid dizwitterion <=> CO(2) + L-lysinium(1+) | intracellular | 4.1.1.20 | OG1RF_11221 | -
N-Succinyl-LL-2,6-diaminoheptanedioate amidohydrolase | succinate(2-) + (2S,6S)-2,6-diaminopimelic acid dizwitterion <=> N-(3-carboxylatopropionyl)-LL-2,6-diaminopimelate(2-) + H2O | intracellular | 3.5.1.18 | OG1RF_12446 | -

Subsystem: Lysine biosynthesis